One subsystem of Ruminococcus_bromii (ChildrenGutMicrobialGEMs), a genome-scale metabolic model of Ruminococcus bromii: 23 reactions.

1. ATP:CMP phosphotransferase, EC 2.7.4.14
   ATP + dCMP <=> ADP + dCDP  (cyrosol)

2. UMP:pyrophosphate phosphoribosyltransferase, EC 2.4.2.9
   PRPP + Uracil => PPi + UMP  (cyrosol)

3. Uracil hydro-lyase (adding D-ribose 5-phosphate), EC 4.2.1.70
   ribose-5-phosphate + Uracil => H2O + Pseudouridine 5'-phosphate  (cyrosol)

4. (S)-Dihydroorotate:oxygen oxidoreductase, EC 1.3.3.1
   O2 + S-Dihydroorotate => H2O2 + Orotate  (cyrosol)

5. Orotidine-5'-phosphate:pyrophosphate phosphoribosyltransferase, EC 2.4.2.10
   PRPP + Orotate => PPi + Orotidylic acid  (cyrosol)

6. Orotidine-5'-phosphate carboxy-lyase, EC 4.1.1.23
   H+ + Orotidylic acid => CO2 + UMP  (cyrosol)

7. ATP:CMP phosphotransferase, EC 2.7.4.14
   ATP + CMP <=> ADP + CDP  (cyrosol)

8. 2'-Deoxycytidine diphosphate:oxidized-thioredoxin 2'-oxidoreductase, EC 1.17.4.1
   trdrd + CDP => trdox + H2O + dCDP  (cyrosol)
   Genes: unknown gene

9. TRDR, EC 1.6.4.5
   H+ + trdox + NADPH <=> trdrd + NADP  (cyrosol)

10. Ribonucleotide reductase: UTP, EC 1.17.4.2
   trdrd + UTP => trdox + H2O + dUTP  (cyrosol)

11. dUTP nucleotidohydrolase, EC 3.6.1.19
   H2O + dUTP => PPi + dUMP  (cyrosol)

12. 5,10-methylenetetrahydrofolate,FADH2:dUMP C-methyltransferase, EC 2.1.1.148
   5-10-Methylenetetrahydrofolate + dUMP + FADH2 => Tetrahydrofolate + FAD + dTMP  (cyrosol)
   Genes: unknown gene

13. ATP:dTMP phosphotransferase, EC 2.7.4.12
   ATP + dTMP <=> ADP + dTDP  (cyrosol)

14. Ribonucleotide reductase: CTP, EC 1.17.4.2
   trdrd + CTP => trdox + H2O + dCTP  (cyrosol)

15. ATP:nucleoside-diphosphate phosphatransferase, EC 2.7.4.6
   ATP + CDP => ADP + CTP  (cyrosol)
   Genes: unknown gene

16. UTP:ammonia ligase(ADP-forming), EC 6.3.4.2
   ATP + NH3 + UTP <=> 2 H+ + ADP + Phosphate + CTP  (cyrosol)

17. (S)-Dihydroorotate amidohydrolase, EC 3.5.2.3
   H2O + S-Dihydroorotate <=> H+ + N-Carbamoyl-L-aspartate  (cyrosol)

18. Carbon-dioxide:L-glutamine amido-ligase (ADP-forming,, EC 6.3.5.5
   2 ATP + H2O + L-Glutamine + H2CO3 => H+ + 2 ADP + Phosphate + L-Glutamate + Carbamoylphosphate  (cyrosol)

19. Carbamoyl-phosphate:L-aspartate carbamoyltransferase, EC 2.1.3.2
   L-Aspartate + Carbamoylphosphate => 2 H+ + Phosphate + N-Carbamoyl-L-aspartate  (cyrosol)

20. dCMP aminohydrolase, EC 3.5.4.12
   H+ + H2O + dCMP => NH3 + dUMP  (cyrosol)

21. ITP:cytidine 5'-phosphotransferase, EC 2.7.1.48
   Cytidine + ITP <=> CMP + IDP  (cyrosol)

22. ATP:nucleoside-diphosphate phosphatransferase, EC 2.7.4.6
   ATP + UDP => ADP + UTP  (cyrosol)
   Genes: unknown gene

23. UTP:ammonia ligase(ADP-forming), EC 6.3.4.2
   ATP + H2O + L-Glutamine + UTP => 2 H+ + ADP + Phosphate + L-Glutamate + CTP  (cyrosol)

Subsystem: Pyrimidine metabolism